Membrane Lipid Metabolism in an organism or community that the file does not name
Subsystem of SRR9220238.asm1 (Gibbons-Lab/2021_microbiome_course_data), a genome-scale metabolic model of an organism or community that the file does not name. It holds 33 reactions and 5 genes.
The model file names no subsystems; reactions are grouped by the subsystem or pathway that their identifiers have in BiGG, VMH, KEGG or MetaCyc, so a group may be only a fragment of its pathway.

reaction | equation | compartment | EC | gene rule | PMID
Acetyl-CoA carboxylase | Acetyl-CoA + ATP + Bicarbonate -> ADP + H+ + Malonyl CoA + Phosphate | cytosol | 6.4.1.2 | k141_23_193 or k141_23_194 or (k141_23_193 and k141_23_194) | -
Malonyl-CoA-ACP transacylase | Acyl carrier protein + Malonyl CoA <-> Coenzyme A + Malonyl-[acyl-carrier protein] | cytosol | 2.3.1.-, 2.3.1.0, 2.3.1.39, 2.3.1.85, 2.3.1.86 | k141_23_192 | -
Acyl-CoA dehydrogenase (hexadecanoyl-CoA) | Flavin adenine dinucleotide oxidized + Palmitoyl-CoA (n-C16:0CoA) <-> Flavin adenine dinucleotide reduced + Trans-Hexadec-2-enoyl-CoA | cytosol | 1.3.3.6, 1.3.8.7, 1.3.8.8, 1.3.8.9, 1.3.99.-, 1.3.99.3 | - | -
3-cis-2-trans-enoyl-CoA isomerase | Hexadecenoyl-CoA (n-C16:1CoA) <-> Trans-Hexadec-2-enoyl-CoA | cytosol | 5.3.3.8 | k141_22_239 | -
3-hydroxyacyl-CoA dehydratase (3-hydroxyhexadecanoyl-CoA) | (S)-3-Hydroxyhexadecanoyl-CoA <-> H2O + Trans-Hexadec-2-enoyl-CoA | cytosol | 4.2.1.17, 4.2.1.74 | k141_22_239 | -
Acetyl-CoA:oxalate CoA-transferase | Acetyl-CoA + Oxalate <-> Acetate + Oxalyl-CoA | cytosol | - | k141_16_71 | -
3-cis-2-trans-enoyl-CoA isomerase | Tetradecenoyl-CoA (n-C14:1CoA) <-> Trans-Tetradec-2-enoyl-CoA | cytosol | 5.3.3.8 | k141_22_239 | -
3-hydroxyacyl-CoA dehydratase (3-hydroxytetradecanoyl-CoA) | (S)-3-Hydroxytetradecanoyl-CoA <-> H2O + Trans-Tetradec-2-enoyl-CoA | cytosol | 4.2.1.17, 4.2.1.74 | k141_22_239 | -
3-cis-2-trans-enoyl-CoA isomerase | Octadecenoyl-CoA (n-C18:1CoA) <-> Trans-Octadec-2-enoyl-CoA | cytosol | 5.3.3.8 | k141_22_239 | -
3-hydroxyacyl-CoA dehydratase (3-hydroxyoctadecanoyl-CoA) | (S)-3-Hydroxyoctadecanoyl-CoA <-> H2O + Trans-Octadec-2-enoyl-CoA | cytosol | 4.2.1.134, 4.2.1.17 | k141_22_239 | -
3-hydroxyacyl-CoA dehydrogenase (3-hydroxyacyl-CoA dehydrogenase (3-oxovaleryl-CoA)) | 3-Ocopentanoyl-CoA + H+ + Nicotinamide adenine dinucleotide - reduced <-> 3-Hydroxypentoyl-CoA + Nicotinamide adenine dinucleotide | cytosol | - | k141_22_239 | -
3-hydroxyacyl-CoA dehydratase (3-hydroxypentanoyl-CoA) | 3-Hydroxypentoyl-CoA <-> H2O + Pent-2-enoyl-CoA | cytosol | - | k141_22_239 | -
3-hydroxyacyl-CoA dehydratase (3-hydroxybutanoyl-CoA) | (S)-3-Hydroxybutanoyl-CoA <-> Crotonoyl-CoA + H2O | cytosol | 4.2.1.150, 4.2.1.17, 4.2.1.55 | k141_22_239 | -
3-hydroxyacyl-CoA dehydratase (3-hydroxyhexanoyl-CoA) | (S)-3-Hydroxyhexanoyl-CoA <-> H2O + Trans-Hex-2-enoyl-CoA | cytosol | 4.2.1.17, 4.2.1.74 | k141_22_239 | -
3-hydroxyacyl-CoA dehydratase (3-hydroxyoctanoyl-CoA) | (S)-3-Hydroxyoctanoyl-CoA <-> H2O + Trans-Oct-2-enoyl-CoA | cytosol | 4.2.1.17, 4.2.1.74 | k141_22_239 | -
3-hydroxyacyl-CoA dehydratase (3-hydroxydecanoyl-CoA) | (S)-3-Hydroxydecanoyl-CoA <-> Trans-Dec-2-enoyl-CoA + H2O | cytosol | 4.2.1.17, 4.2.1.74 | k141_22_239 | -
3-hydroxyacyl-CoA dehydratase (3-hydroxydodecanoyl-CoA) | (S)-3-Hydroxydodecanoyl-CoA <-> Trans-Dodec-2-enoyl-CoA + H2O | cytosol | 4.2.1.17, 4.2.1.74 | k141_22_239 | -
3-hydroxyacyl-CoA dehydrogenase (acetoacetyl-CoA) | Acetoacetyl-CoA + H+ + Nicotinamide adenine dinucleotide - reduced <-> (S)-3-Hydroxybutanoyl-CoA + Nicotinamide adenine dinucleotide | cytosol | 1.1.1.35 | k141_22_239 | -
3-hydroxyacyl-CoA dehydrogenase (acetoacetyl-CoA) | (S)-3-Hydroxybutanoyl-CoA + Nicotinamide adenine dinucleotide -> Acetoacetyl-CoA + H+ + Nicotinamide adenine dinucleotide - reduced | cytosol | 1.1.1.35 | k141_22_239 | -
3-hydroxyacyl-CoA dehydrogenase (3-oxohexanoyl-CoA) | 3-Oxohexanoyl-CoA + H+ + Nicotinamide adenine dinucleotide - reduced <-> (S)-3-Hydroxyhexanoyl-CoA + Nicotinamide adenine dinucleotide | cytosol | 1.1.1.211, 1.1.1.35 | k141_22_239 | -
3-hydroxyacyl-CoA dehydrogenase (3-oxohexanoyl-CoA) | (S)-3-Hydroxyhexanoyl-CoA + Nicotinamide adenine dinucleotide -> 3-Oxohexanoyl-CoA + H+ + Nicotinamide adenine dinucleotide - reduced | cytosol | 1.1.1.211, 1.1.1.35 | k141_22_239 | -
3-hydroxyacyl-CoA dehydrogenase (3-oxooctanoyl-CoA) | 3-Oxooctanoyl-CoA + H+ + Nicotinamide adenine dinucleotide - reduced <-> (S)-3-Hydroxyoctanoyl-CoA + Nicotinamide adenine dinucleotide | cytosol | 1.1.1.211, 1.1.1.35 | k141_22_239 | -
3-hydroxyacyl-CoA dehydrogenase (3-oxooctanoyl-CoA) | (S)-3-Hydroxyoctanoyl-CoA + Nicotinamide adenine dinucleotide -> 3-Oxooctanoyl-CoA + H+ + Nicotinamide adenine dinucleotide - reduced | cytosol | 1.1.1.211, 1.1.1.35 | k141_22_239 | -
3-hydroxyacyl-CoA dehydrogenase (3-oxodecanoyl-CoA) | 3-Oxodecanoyl-CoA + H+ + Nicotinamide adenine dinucleotide - reduced <-> (S)-3-Hydroxydecanoyl-CoA + Nicotinamide adenine dinucleotide | cytosol | 1.1.1.211, 1.1.1.35 | k141_22_239 | -
3-hydroxyacyl-CoA dehydrogenase (3-oxodecanoyl-CoA) | (S)-3-Hydroxydecanoyl-CoA + Nicotinamide adenine dinucleotide -> 3-Oxodecanoyl-CoA + H+ + Nicotinamide adenine dinucleotide - reduced | cytosol | 1.1.1.211, 1.1.1.35 | k141_22_239 | -
3-hydroxyacyl-CoA dehydrogenase (3-oxododecanoyl-CoA) | 3-Oxododecanoyl-CoA + H+ + Nicotinamide adenine dinucleotide - reduced <-> (S)-3-Hydroxydodecanoyl-CoA + Nicotinamide adenine dinucleotide | cytosol | 1.1.1.211, 1.1.1.35 | k141_22_239 | -
3-hydroxyacyl-CoA dehydrogenase (3-oxododecanoyl-CoA) | (S)-3-Hydroxydodecanoyl-CoA + Nicotinamide adenine dinucleotide -> 3-Oxododecanoyl-CoA + H+ + Nicotinamide adenine dinucleotide - reduced | cytosol | 1.1.1.211, 1.1.1.35 | k141_22_239 | -
3-hydroxyacyl-CoA dehydrogenase (3-oxotetradecanoyl-CoA) | 3-Oxotetradecanoyl-CoA + H+ + Nicotinamide adenine dinucleotide - reduced <-> (S)-3-Hydroxytetradecanoyl-CoA + Nicotinamide adenine dinucleotide | cytosol | 1.1.1.211, 1.1.1.35 | k141_22_239 | -
3-hydroxyacyl-CoA dehydrogenase (3-oxotetradecanoyl-CoA) | (S)-3-Hydroxytetradecanoyl-CoA + Nicotinamide adenine dinucleotide -> 3-Oxotetradecanoyl-CoA + H+ + Nicotinamide adenine dinucleotide - reduced | cytosol | 1.1.1.211, 1.1.1.35 | k141_22_239 | -
3-hydroxyacyl-CoA dehydrogenase (3-oxohexadecanoyl-CoA) | 3-Oxohexadecanoyl-CoA + H+ + Nicotinamide adenine dinucleotide - reduced <-> (S)-3-Hydroxyhexadecanoyl-CoA + Nicotinamide adenine dinucleotide | cytosol | 1.1.1.211, 1.1.1.35 | k141_22_239 | -
3-hydroxyacyl-CoA dehydrogenase (3-oxohexadecanoyl-CoA) | (S)-3-Hydroxyhexadecanoyl-CoA + Nicotinamide adenine dinucleotide -> 3-Oxohexadecanoyl-CoA + H+ + Nicotinamide adenine dinucleotide - reduced | cytosol | 1.1.1.211, 1.1.1.35 | k141_22_239 | -
3-hydroxyacyl-CoA dehydrogenase (3-oxooctadecanoyl-CoA), peroxisomal | 3-Oxooctadecanoyl-CoA + H+ + Nicotinamide adenine dinucleotide - reduced <-> (S)-3-Hydroxyoctadecanoyl-CoA + Nicotinamide adenine dinucleotide | cytosol | 1.1.1.35 | k141_22_239 | -
3-hydroxyacyl-CoA dehydrogenase (3-oxooctadecanoyl-CoA) | (S)-3-Hydroxyoctadecanoyl-CoA + Nicotinamide adenine dinucleotide -> 3-Oxooctadecanoyl-CoA + H+ + Nicotinamide adenine dinucleotide - reduced | cytosol | 1.1.1.35 | k141_22_239 | -